# Phospholipid Biosynthesis CL(14:1(9Z)/15:1(9Z)/15:1(11Z)/28:1(9Z)) (PW760185)

Organism: Escherichia coli
Category: Metabolic

## Summary
Phospholipids are membrane components in E. coli. The major phospholipids of E. coli are phosphatidylethanolamine, phosphatidylglycerol and cardiolipin. All phospholipids contain sn-glycerol-3-phosphate esterified with fatty acids at the sn-1 and sn-2 positions. The reaction starts from a glycerone phosphate (dihydroxyacetone phosphate) produced in glycolysis. The glycerone phosphate is transformed to a sn-glycerol 3-phosphate (glycerol 3 phosphate) by NADPH driven glycerol-3-phosphate dehydrogenase. Sn-glycerol 3-phosphate is transformed to a 1-acyl-sn-glycerol 3-phosphate(1-oleyl-2-lyso-phosphatidate , 1-palmitoylglycerol 3-phosphate , 1-stearoyl-sn-glycerol 3-phosphate). This can be achieve by a sn-glycerol-3-phosphate 1-0-acyltransferase that interacts either with a long-chain acyl-CoA or with an acyl-[acp]. The 1-acyl-sn-glycerol 3-phosphate is transformed into a 1,2-diacyl-sn-glycerol 3-phosphate through a 1-acylglycerol-3-phosphate O-acyltransferase. This compound is then converted into a CPD-diacylglycerol through a CTP (phosphatidate cytididyltransferase. CPD-diacylglycerol can be transformed either to a L-1-phosphatidylserine or a L-1-phosphatidylglycerol-phosphate through a phosphatidylserine synthase or a phosphatidylglycerophosphate synthase respectively. The L-1-phosphatidylserine transforms into L-1-phosphatidylethanolamine through a phosphatidylserine decarboxylase, o the other hand L-1-phosphatidylglycerol-phosphate gets transformed into a L-1-phosphatidyl-glycerol through a phosphatidylglycerophosphatase. These 2 products combines produce a cardiolipin and a ethanolamine. The L-1 phosphatidyl-glycerol can also interact with cardiolipin synthase resulting in a glycerol and a cardiolipin.

## References
PMID 26443744